synechocystis (wbryant/incognito): Vitamin B6 metabolism
Organism: Synechocystis sp. PCC 6803
5 reactions and 2 genes.

- O2 + Pyridoxine <-> Hydrogen peroxide + Pyridoxal in the cytosol. pyridoxine oxidase (EC 1.4.3.5), encoded by sll1440.
- 0.5 O2 + 2 H2O + Ammonium + Pyridoxal <-> 2 Hydrogen peroxide + Pyridoxamine in the cytosol. pyridoxal oxidase (EC 1.4.3.5), encoded by sll1440.
- O2 + H2O + Pyridoxamine 5'-phosphate -> Ammonium + Hydrogen peroxide + Pyridoxal 5'-phosphate in the cytosol. pyridoxamine 5'-phosphate oxidase (EC 1.4.3.5), encoded by sll1440.
- O2 + Pyridoxine 5'-phosphate <-> Hydrogen peroxide + Pyridoxal 5'-phosphate in the cytosol. pyridoxine 5'-phosphate oxidase (EC 1.4.3.5), encoded by sll1440.
- Nicotinamide adenine dinucleotide + 1-deoxy-D-xylulose 5-phosphate + O-Phospho-4-hydroxy-L-threonine -> H+ + Nicotinamide adenine dinucleotide - reduced + CO2 + 2 H2O + Phosphate + Pyridoxine 5'-phosphate in the cytosol. Pyridoxine 5'-phosphate synthase (EC 1.1.1.262), encoded by sll0660.

Genes: sll1440, sll0660